Biosynthesis of cofactors - Rhododendron vialii (part 1 of 2)
KEGG pathway rvl01240
Organism: Rhododendron vialii (Eukaryotes > Plants > Eudicots > Heath family)
The steps and any description are KEGG's general ones. This genome's genes are matched to them by orthology.
Class: Pathway map

## Heme biosynthesis, plants and bacteria, glutamate => heme (module M00121, complete in this genome)
1. L-Glutamate => L-Glutamyl-tRNA(Glu). tRNA(Glu) + L-Glutamate + ATP <=> L-Glutamyl-tRNA(Glu) + Diphosphate + AMP (R05578, EC 6.1.1.17). Catalysed by glutamyl-tRNA synthetase: 131313485, 131321884, 131329647, 131332025.
2. L-Glutamyl-tRNA(Glu) => (S)-4-Amino-5-oxopentanoate. L-Glutamyl-tRNA(Glu) + NADPH + H+ <=> (S)-4-Amino-5-oxopentanoate + tRNA(Glu) + NADP+ (R04109, EC 1.2.1.70). Catalysed by glutamyl-tRNA reductase: 131328025, 131330742, 131331995.
3. (S)-4-Amino-5-oxopentanoate => 5-Aminolevulinate. 5-Aminolevulinate <=> (S)-4-Amino-5-oxopentanoate (R02272, EC 5.4.3.8). Catalysed by glutamate-1-semialdehyde 2,1-aminomutase: 131311962.
4. 5-Aminolevulinate => Porphobilinogen. 2 5-Aminolevulinate <=> Porphobilinogen + 2 H2O (R00036, EC 4.2.1.24). Catalysed by porphobilinogen synthase: 131327423.
5. Porphobilinogen => Hydroxymethylbilane. 4 Porphobilinogen + H2O <=> Hydroxymethylbilane + 4 Ammonia (R00084, EC 2.5.1.61). Catalysed by hydroxymethylbilane synthase: 131331242.
6. Hydroxymethylbilane => Uroporphyrinogen III. Hydroxymethylbilane <=> Uroporphyrinogen III + H2O (R03165, EC 4.2.1.75). Catalysed by uroporphyrinogen-III synthase: 131331169.
7. Uroporphyrinogen III => Coproporphyrinogen III. Uroporphyrinogen III <=> Coproporphyrinogen III + 4 CO2 (R03197, EC 4.1.1.37). Catalysed by uroporphyrinogen decarboxylase: 131300939, 131331528.
8. Coproporphyrinogen III => Protoporphyrinogen IX. Coproporphyrinogen III + Oxygen <=> Protoporphyrinogen IX + 2 CO2 + 2 H2O (R03220, EC 1.3.3.3). Catalysed by coproporphyrinogen III oxidase: 131316346.
9. Protoporphyrinogen IX => Protoporphyrin. Protoporphyrinogen IX + 3 Oxygen <=> Protoporphyrin + 3 Hydrogen peroxide (R03222, EC 1.3.3.4). Catalysed by protoporphyrinogen/coproporphyrinogen III oxidase: 131304081, 131312664.
10. Protoporphyrin => Heme. Protoporphyrin + Fe2+ <=> Heme + 2 H+ (R00310, EC 4.98.1.1). Catalysed by protoporphyrin/coproporphyrin ferrochelatase: 131303314, 131306729.

## Phylloquinone biosynthesis, chorismate (+ phytyl-PP) => phylloquinol (module M00932, complete in this genome)
1. Chorismate <=> Isochorismate (R01717, EC 5.4.4.2). Catalysed by menaquinone-specific isochorismate synthase: 131336433; isochorismate synthase / 2-succinyl-5-enolpyruvyl-6-hydroxy-3-cyclohexene-1-carboxylate synthase / 2-succinyl-6-hydroxy-2,4-cyclohexadiene-1-carboxylate synthase / o-succinylbenzoate synthase: 131302019.
2. Isochorismate => 2-Succinyl-5-enolpyruvyl-6-hydroxy-3-cyclohexene-1-carboxylate. Isochorismate + 2-Oxoglutarate <=> 2-Succinyl-5-enolpyruvyl-6-hydroxy-3-cyclohexene-1-carboxylate + CO2 (R08165, EC 2.2.1.9). Catalysed by isochorismate synthase / 2-succinyl-5-enolpyruvyl-6-hydroxy-3-cyclohexene-1-carboxylate synthase / 2-succinyl-6-hydroxy-2,4-cyclohexadiene-1-carboxylate synthase / o-succinylbenzoate synthase: 131302019.
3. 2-Succinyl-5-enolpyruvyl-6-hydroxy-3-cyclohexene-1-carboxylate => (1R,6R)-6-Hydroxy-2-succinylcyclohexa-2,4-diene-1-carboxylate. 2-Succinyl-5-enolpyruvyl-6-hydroxy-3-cyclohexene-1-carboxylate <=> (1R,6R)-6-Hydroxy-2-succinylcyclohexa-2,4-diene-1-carboxylate + Pyruvate (R08166, EC 4.2.99.20). Catalysed by isochorismate synthase / 2-succinyl-5-enolpyruvyl-6-hydroxy-3-cyclohexene-1-carboxylate synthase / 2-succinyl-6-hydroxy-2,4-cyclohexadiene-1-carboxylate synthase / o-succinylbenzoate synthase: 131302019.
4. (1R,6R)-6-Hydroxy-2-succinylcyclohexa-2,4-diene-1-carboxylate => 2-Succinylbenzoate. 2-Succinylbenzoate + H2O <=> (1R,6R)-6-Hydroxy-2-succinylcyclohexa-2,4-diene-1-carboxylate (R04031, EC 4.2.1.113). Catalysed by isochorismate synthase / 2-succinyl-5-enolpyruvyl-6-hydroxy-3-cyclohexene-1-carboxylate synthase / 2-succinyl-6-hydroxy-2,4-cyclohexadiene-1-carboxylate synthase / o-succinylbenzoate synthase: 131302019.
5. 2-Succinylbenzoate => 2-Succinylbenzoyl-CoA. ATP + 2-Succinylbenzoate + CoA <=> AMP + Diphosphate + 2-Succinylbenzoyl-CoA (R04030, EC 6.2.1.26). Catalysed by o-succinylbenzoate---CoA ligase: 131312936.
6. 2-Succinylbenzoyl-CoA => 1,4-Dihydroxy-2-naphthoyl-CoA. 2-Succinylbenzoyl-CoA <=> 1,4-Dihydroxy-2-naphthoyl-CoA + H2O (R07263, EC 4.1.3.36). Catalysed by naphthoate synthase: 131309748.
7. 1,4-Dihydroxy-2-naphthoyl-CoA => 1,4-Dihydroxy-2-naphthoate. 1,4-Dihydroxy-2-naphthoyl-CoA + H2O <=> 1,4-Dihydroxy-2-naphthoate + CoA (R07262, EC 3.1.2.28). Catalysed by 1,4-dihydroxy-2-naphthoyl-CoA hydrolase: 131322415.
8. 1,4-Dihydroxy-2-naphthoate => 2-Carboxy-1,4-naphthoquinone. Reaction R12254. No gene is listed for this step.
9. 2-Carboxy-1,4-naphthoquinone + Phytyl diphosphate => 2-Phytyl-1,4-naphthoquinone. Phytyl diphosphate + 2-Carboxy-1,4-naphthoquinone <=> 2-Phytyl-1,4-naphthoquinone + Diphosphate + CO2 (R12255, EC 2.5.1.130). Catalysed by 2-carboxy-1,4-naphthoquinone phytyltransferase: 131308913, 131308920.
10. 2-Phytyl-1,4-naphthoquinone => Demethylphylloquinol. 2-Phytyl-1,4-naphthoquinone + NADPH + H+ <=> Demethylphylloquinol + NADP+ (R11061, EC 1.6.5.12). Catalysed by demethylphylloquinone reductase: 131315804.
11. Demethylphylloquinol => Phylloquinol. Demethylphylloquinol + S-Adenosyl-L-methionine <=> Phylloquinol + S-Adenosyl-L-homocysteine (R04994, EC 2.1.1.329). Catalysed by demethylphylloquinol methyltransferase: 131310220.

## Riboflavin biosynthesis, plants and bacteria, GTP => riboflavin/FMN/FAD (module M00125, complete in this genome)
1. GTP => 2,5-Diamino-6-(5-phospho-D-ribosylamino)pyrimidin-4(3H)-one. GTP + 4 H2O <=> Formate + 2,5-Diamino-6-(5-phospho-D-ribosylamino)pyrimidin-4(3H)-one + 2 Orthophosphate (R00425, EC 3.5.4.25). Catalysed by 3,4-dihydroxy 2-butanone 4-phosphate synthase / GTP cyclohydrolase II: 131302366, 131322027, 131326211.
2. 2,5-Diamino-6-(5-phospho-D-ribosylamino)pyrimidin-4(3H)-one => 5-Amino-6-(5'-phosphoribosylamino)uracil. 2,5-Diamino-6-(5-phospho-D-ribosylamino)pyrimidin-4(3H)-one + H2O <=> 5-Amino-6-(5'-phosphoribosylamino)uracil + Ammonia (R03459, EC 3.5.4.26). Catalysed by diaminohydroxyphosphoribosylaminopyrimidine deaminase / 5-amino-6-(5-phosphoribosylamino)uracil reductase: 131307321, 131326834, 131333233.
3. 5-Amino-6-(5'-phosphoribosylamino)uracil => 5-Amino-6-(5'-phospho-D-ribitylamino)uracil. 5-Amino-6-(5'-phospho-D-ribitylamino)uracil + NADP+ <=> 5-Amino-6-(5'-phosphoribosylamino)uracil + NADPH + H+ (R03458, EC 1.1.1.193). Catalysed by diaminohydroxyphosphoribosylaminopyrimidine deaminase / 5-amino-6-(5-phosphoribosylamino)uracil reductase: 131307321, 131326834, 131333233.
4. 5-Amino-6-(5'-phospho-D-ribitylamino)uracil => 5-Amino-6-(1-D-ribitylamino)uracil. 5-Amino-6-(5'-phospho-D-ribitylamino)uracil + H2O <=> 5-Amino-6-(1-D-ribitylamino)uracil + Orthophosphate (R07280, EC 3.1.3.104). Catalysed by FMN hydrolase / 5-amino-6-(5-phospho-D-ribitylamino)uracil phosphatase: 131320917; 5-amino-6-(5-phospho-D-ribitylamino)uracil phosphatase: 131315644, 131332398.
5. New starting compound: D-Ribulose 5-phosphate => L-3,4-Dihydroxybutan-2-one 4-phosphate. D-Ribulose 5-phosphate <=> L-3,4-Dihydroxybutan-2-one 4-phosphate + Formate (R07281, EC 4.1.99.12). Catalysed by 3,4-dihydroxy 2-butanone 4-phosphate synthase / GTP cyclohydrolase II: 131302366, 131322027, 131326211.
6. 5-Amino-6-(1-D-ribitylamino)uracil + L-3,4-Dihydroxybutan-2-one 4-phosphate => 6,7-Dimethyl-8-(D-ribityl)lumazine. 5-Amino-6-(1-D-ribitylamino)uracil + L-3,4-Dihydroxybutan-2-one 4-phosphate <=> 6,7-Dimethyl-8-(D-ribityl)lumazine + 2 H2O + Orthophosphate (R04457, EC 2.5.1.78). Catalysed by 6,7-dimethyl-8-ribityllumazine synthase: 131301798.
7. 6,7-Dimethyl-8-(D-ribityl)lumazine => Riboflavin. 2 6,7-Dimethyl-8-(D-ribityl)lumazine <=> Riboflavin + 5-Amino-6-(1-D-ribitylamino)uracil (R00066, EC 2.5.1.9). Catalysed by riboflavin synthase: 131328966.
8. Riboflavin => FMN. ATP + Riboflavin <=> ADP + FMN (R00549, EC 2.7.1.26). Catalysed by riboflavin kinase / FMN hydrolase: 131313547, 131330053, 131334421.
9. FMN => FAD. ATP + FMN <=> Diphosphate + FAD (R00161, EC 2.7.7.2). Catalysed by FAD synthetase: 131309779.

## Ascorbate biosynthesis, plants, fructose-6P => ascorbate (module M00114, complete in this genome)
1. D-Fructose 6-phosphate => D-Mannose 6-phosphate. D-Mannose 6-phosphate <=> D-Fructose 6-phosphate (R00772, EC 5.3.1.8). Catalysed by mannose-6-phosphate isomerase: 131298966, 131304643.
2. D-Mannose 6-phosphate <=> D-Mannose 1-phosphate (R01818, EC 5.4.2.8). Catalysed by phosphomannomutase: 131333304.
3. D-Mannose 1-phosphate => GDP-mannose. GTP + D-Mannose 1-phosphate <=> Diphosphate + GDP-mannose (R00885, EC 2.7.7.13). Catalysed by mannose-1-phosphate guanylyltransferase: 131300112, 131304118, 131310933, 131320456.
4. GDP-mannose <=> GDP-L-galactose (R00889, EC 5.1.3.18). Catalysed by GDP-D-mannose 3', 5'-epimerase: 131316810, 131333403.
5. GDP-L-galactose => beta-L-Galactose 1-phosphate. GDP-L-galactose + D-Mannose 1-phosphate <=> beta-L-Galactose 1-phosphate + GDP-mannose (R07678, EC 2.7.7.69). Catalysed by GDP-L-galactose phosphorylase: 131303305, 131329579.
6. beta-L-Galactose 1-phosphate => L-Galactose. beta-L-Galactose 1-phosphate + H2O <=> L-Galactose + Orthophosphate (R07674, EC 3.1.3.93). Catalysed by inositol-phosphate phosphatase / L-galactose 1-phosphate phosphatase: 131310556, 131312893.
7. L-Galactose => L-Galactono-1,4-lactone. L-Galactose + NAD+ <=> L-Galactono-1,4-lactone + NADH + H+ (R07675, EC 1.1.1.316). Catalysed by L-galactose dehydrogenase: 131307255.
8. L-Galactono-1,4-lactone => Ascorbate. L-Galactono-1,4-lactone + 2 Ferricytochrome c <=> Ascorbate + 2 Ferrocytochrome c + 2 H+ (R00640, EC 1.3.2.3). Catalysed by L-galactono-1,4-lactone dehydrogenase: 131318620.

## Tetrahydrofolate biosynthesis, GTP => THF (module M00126, complete in this genome)
1. GTP => Formamidopyrimidine nucleoside triphosphate. GTP + H2O <=> Formamidopyrimidine nucleoside triphosphate (R00428, EC 3.5.4.16). Catalysed by GTP cyclohydrolase IA: 131312700, 131319929.
2. Formamidopyrimidine nucleoside triphosphate => 2,5-Diaminopyrimidine nucleoside triphosphate. Formamidopyrimidine nucleoside triphosphate + H2O <=> 2,5-Diaminopyrimidine nucleoside triphosphate + Formate (R05046, EC 3.5.4.16). Catalysed by GTP cyclohydrolase IA: 131312700, 131319929.
3. 2,5-Diaminopyrimidine nucleoside triphosphate <=> 2,5-Diamino-6-(5'-triphosphoryl-3',4'-trihydroxy-2'-oxopentyl)-amino-4-oxopyrimidine (R05048, EC 3.5.4.16). Catalysed by GTP cyclohydrolase IA: 131312700, 131319929.
4. 2,5-Diamino-6-(5'-triphosphoryl-3',4'-trihydroxy-2'-oxopentyl)-amino-4-oxopyrimidine => 7,8-Dihydroneopterin 3'-triphosphate. 7,8-Dihydroneopterin 3'-triphosphate + H2O <=> 2,5-Diamino-6-(5'-triphosphoryl-3',4'-trihydroxy-2'-oxopentyl)-amino-4-oxopyrimidine (R04639, EC 3.5.4.16). Catalysed by GTP cyclohydrolase IA: 131312700, 131319929.
5. 7,8-Dihydroneopterin 3'-triphosphate => Dihydroneopterin phosphate. Reaction R04638. No gene is listed for this step.
6. Dihydroneopterin phosphate => 7,8-Dihydroneopterin. Reaction R04621. No gene is listed for this step.
Alternative to steps 5-6: 7,8-Dihydroneopterin 3'-triphosphate => 7,8-Dihydroneopterin. 7,8-Dihydroneopterin 3'-triphosphate + 3 H2O <=> 7,8-Dihydroneopterin + 3 Orthophosphate (R04620, EC 3.1.3.1). Catalysed by alkaline phosphatase D: 131333366.
7. 7,8-Dihydroneopterin => 6-(Hydroxymethyl)-7,8-dihydropterin. 7,8-Dihydroneopterin <=> Glycolaldehyde + 6-(Hydroxymethyl)-7,8-dihydropterin (R03504, EC 4.1.2.25). Catalysed by 7,8-dihydroneopterin aldolase/epimerase/oxygenase: 131318549.
8. 6-(Hydroxymethyl)-7,8-dihydropterin => 6-Hydroxymethyl-7,8-dihydropterin diphosphate. ATP + 6-(Hydroxymethyl)-7,8-dihydropterin <=> AMP + 6-Hydroxymethyl-7,8-dihydropterin diphosphate (R03503, EC 2.7.6.3). Catalysed by 2-amino-4-hydroxy-6-hydroxymethyldihydropteridine diphosphokinase / dihydropteroate synthase: 131301039.
9. From the product of step 7: 6-(Hydroxymethyl)-7,8-dihydropterin => Dihydropteroate. 6-(Hydroxymethyl)-7,8-dihydropterin + 4-Aminobenzoate <=> Dihydropteroate + H2O (R03066, EC 2.5.1.15). Catalysed by 2-amino-4-hydroxy-6-hydroxymethyldihydropteridine diphosphokinase / dihydropteroate synthase: 131301039.
10. From the product of step 8: 6-Hydroxymethyl-7,8-dihydropterin diphosphate => Dihydropteroate. 6-Hydroxymethyl-7,8-dihydropterin diphosphate + 4-Aminobenzoate <=> Diphosphate + Dihydropteroate (R03067, EC 2.5.1.15). Catalysed by 2-amino-4-hydroxy-6-hydroxymethyldihydropteridine diphosphokinase / dihydropteroate synthase: 131301039.
11. Dihydropteroate => Dihydrofolate. ATP + Dihydropteroate + L-Glutamate <=> ADP + Orthophosphate + Dihydrofolate (R02237, EC 6.3.2.12, 6.3.2.17). Catalysed by folylpolyglutamate synthase: 131300142, 131322268; dihydrofolate synthase: 131300741.
12. Dihydrofolate <=> Tetrahydrofolate. Tetrahydrofolate + NAD+ <=> Dihydrofolate + NADH + H+ (R00936, EC 1.5.1.3). Catalysed by dihydrofolate reductase / thymidylate synthase: 131307945, 131319431. Alternatively: Tetrahydrofolate + NADP+ <=> Dihydrofolate + NADPH + H+ (R00939, EC 1.5.1.3). Catalysed by dihydrofolate reductase / thymidylate synthase: 131307945, 131319431.

## Tocopherol/tocotorienol biosynthesis, homogentisate + phytyl/geranylgeranyl-PP => tocopherol/tocotorienol (module M00112, complete in this genome)
1. Phytyl diphosphate + Homogentisate => 2-Methyl-6-phytylquinol. Phytyl diphosphate + Homogentisate <=> 2-Methyl-6-phytylquinol + Diphosphate + CO2 (R07500, EC 2.5.1.115). Catalysed by homogentisate phytyltransferase / homogentisate geranylgeranyltransferase: 131316876, 131317768, 131320905.
2. 2-Methyl-6-phytylquinol => 2,3-Dimethyl-5-phytylquinol. 2-Methyl-6-phytylquinol + S-Adenosyl-L-methionine <=> 2,3-Dimethyl-5-phytylquinol + S-Adenosyl-L-homocysteine (R07501, EC 2.1.1.295). Catalysed by MPBQ/MSBQ methyltransferase: 131313665, 131322104, 131324225.
3. 2,3-Dimethyl-5-phytylquinol <=> gamma-Tocopherol (R07502, EC 5.5.1.24). Catalysed by tocopherol cyclase: 131316944.
4. gamma-Tocopherol => alpha-Tocopherol. S-Adenosyl-L-methionine + gamma-Tocopherol <=> S-Adenosyl-L-homocysteine + alpha-Tocopherol (R07236, EC 2.1.1.95). Catalysed by tocopherol O-methyltransferase: 131300026, 131301495.
5. From the product of step 1: 2-Methyl-6-phytylquinol <=> delta-Tocopherol (R07503, EC 5.5.1.24). Catalysed by tocopherol cyclase: 131316944.
6. delta-Tocopherol => beta-Tocopherol. delta-Tocopherol + S-Adenosyl-L-methionine <=> beta-Tocopherol + S-Adenosyl-L-homocysteine (R07504, EC 2.1.1.95). Catalysed by tocopherol O-methyltransferase: 131300026, 131301495.
7. From the substrate of step 1: Geranylgeranyl diphosphate + Homogentisate => 6-Geranylgeranyl-2-methylbenzene-1,4-diol. Geranylgeranyl diphosphate + Homogentisate <=> Diphosphate + 6-Geranylgeranyl-2-methylbenzene-1,4-diol + CO2 (R10708, EC 2.5.1.116). Catalysed by homogentisate phytyltransferase / homogentisate geranylgeranyltransferase: 131316876, 131317768, 131320905.
8. 6-Geranylgeranyl-2-methylbenzene-1,4-diol => 6-Geranylgeranyl-2,3-dimethylbenzene-1,4-diol. S-Adenosyl-L-methionine + 6-Geranylgeranyl-2-methylbenzene-1,4-diol <=> S-Adenosyl-L-homocysteine + 6-Geranylgeranyl-2,3-dimethylbenzene-1,4-diol (R10710, EC 2.1.1.295). Catalysed by MPBQ/MSBQ methyltransferase: 131313665, 131322104, 131324225.
9. 6-Geranylgeranyl-2,3-dimethylbenzene-1,4-diol => gamma-Tocotrienol. gamma-Tocotrienol <=> 6-Geranylgeranyl-2,3-dimethylbenzene-1,4-diol (R10624, EC 5.5.1.24). Catalysed by tocopherol cyclase: 131316944.
10. gamma-Tocotrienol => alpha-Tocotrienol. S-Adenosyl-L-methionine + gamma-Tocotrienol <=> S-Adenosyl-L-homocysteine + alpha-Tocotrienol (R10491, EC 2.1.1.95). Catalysed by tocopherol O-methyltransferase: 131300026, 131301495.
11. From the product of step 7: 6-Geranylgeranyl-2-methylbenzene-1,4-diol => delta-Tocotrienol. delta-Tocotrienol <=> 6-Geranylgeranyl-2-methylbenzene-1,4-diol (R10623, EC 5.5.1.24). Catalysed by tocopherol cyclase: 131316944.
12. delta-Tocotrienol => beta-Tocotrienol. S-Adenosyl-L-methionine + delta-Tocotrienol <=> S-Adenosyl-L-homocysteine + beta-Tocotrienol (R10492, EC 2.1.1.95). Catalysed by tocopherol O-methyltransferase: 131300026, 131301495.

## Pyrimidine ribonucleotide biosynthesis, UMP => UDP/UTP,CDP/CTP (module M00052, complete in this genome)
1. UMP <=> UDP. ATP + UMP <=> ADP + UDP (R00158, EC 2.7.4.14, 2.7.4.22). Catalysed by uridylate kinase: 131298112, 131304180; UMP-CMP kinase: 131315706, 131318779, 131319407, 131332319.
2. UDP <=> UTP. ATP + UDP <=> ADP + UTP (R00156, EC 2.7.4.6). Catalysed by nucleoside-diphosphate kinase: 131311566, 131317910, 131333496, 131334455.
3. UTP => CTP. ATP + UTP + Ammonia <=> ADP + Orthophosphate + CTP (R00571, EC 6.3.4.2). Catalysed by CTP synthase: 131313337, 131315028. Alternatively: ATP + UTP + L-Glutamine + H2O <=> ADP + Orthophosphate + CTP + L-Glutamate (R00573, EC 6.3.4.2). Catalysed by CTP synthase: 131313337, 131315028.
4. CTP <=> CDP. ATP + CDP <=> ADP + CTP (R00570, EC 2.7.4.6). Catalysed by nucleoside-diphosphate kinase: 131311566, 131317910, 131333496, 131334455.

## NAD biosynthesis, aspartate => quinolinate => NAD (module M00115, complete in this genome)
1. L-Aspartate => Iminoaspartate. L-Aspartate + Oxygen <=> Iminoaspartate + Hydrogen peroxide (R00481, EC 1.4.3.16). Catalysed by L-aspartate oxidase: 131304843.
2. Iminoaspartate => Quinolinate. Quinolinate + 2 H2O + Orthophosphate <=> Iminoaspartate + Glycerone phosphate (R04292, EC 2.5.1.72). Catalysed by quinolinate synthase: 131310676.
3. Quinolinate => Nicotinate D-ribonucleotide. Nicotinate D-ribonucleotide + Diphosphate + CO2 <=> Quinolinate + 5-Phospho-alpha-D-ribose 1-diphosphate (R03348, EC 2.4.2.19). Catalysed by nicotinate-nucleotide pyrophosphorylase (carboxylating): 131316457.
4. Nicotinate D-ribonucleotide => Deamino-NAD+. ATP + Nicotinate D-ribonucleotide <=> Diphosphate + Deamino-NAD+ (R03005, EC 2.7.7.1, 2.7.7.18). Catalysed by nicotinamide mononucleotide adenylyltransferase: 131323155, 131329752.
5. Deamino-NAD+ => NAD+. ATP + Deamino-NAD+ + L-Glutamine + H2O <=> AMP + Diphosphate + NAD+ + L-Glutamate (R00257, EC 6.3.5.1). Catalysed by NAD+ synthase (glutamine-hydrolysing): 131334373.

## Coenzyme A biosynthesis, pantothenate => CoA (module M00120, complete in this genome)
1. Pantothenate => D-4'-Phosphopantothenate. ATP + Pantothenate <=> ADP + D-4'-Phosphopantothenate (R03018, EC 2.7.1.33). Catalysed by type II pantothenate kinase: 131310248.
2. D-4'-Phosphopantothenate => (R)-4'-Phosphopantothenoyl-L-cysteine. ATP + D-4'-Phosphopantothenate + L-Cysteine <=> AMP + Diphosphate + (R)-4'-Phosphopantothenoyl-L-cysteine (R04230, EC 6.3.2.51). Catalysed by phosphopantothenate---cysteine ligase (ATP): 131333522.
3. (R)-4'-Phosphopantothenoyl-L-cysteine => Pantetheine 4'-phosphate. (R)-4'-Phosphopantothenoyl-L-cysteine <=> Pantetheine 4'-phosphate + CO2 (R03269, EC 4.1.1.36). Catalysed by phosphopantothenoylcysteine decarboxylase: 131310985.
4. Pantetheine 4'-phosphate => Dephospho-CoA. ATP + Pantetheine 4'-phosphate <=> Diphosphate + Dephospho-CoA (R03035, EC 2.7.7.3). Catalysed by pantetheine-phosphate adenylyltransferase: 131297908.
5. Dephospho-CoA => CoA. ATP + Dephospho-CoA <=> ADP + CoA (R00130, EC 2.7.1.24). Catalysed by dephospho-CoA kinase: 131304100, 131315093.

## Biotin biosynthesis, pimeloyl-ACP/CoA => biotin (module M00123, complete in this genome)
1. Pimeloyl-[acyl-carrier protein] => 8-Amino-7-oxononanoate. Pimeloyl-[acyl-carrier protein] + L-Alanine <=> 8-Amino-7-oxononanoate + Acyl-carrier protein + CO2 (R10124, EC 2.3.1.47). Catalysed by 8-amino-7-oxononanoate synthase: 131319060.
2. New starting compound: Pimeloyl-CoA => 8-Amino-7-oxononanoate. Pimeloyl-CoA + L-Alanine <=> 8-Amino-7-oxononanoate + CoA + CO2 (R03210, EC 2.3.1.47). Catalysed by 8-amino-7-oxononanoate synthase: 131319060.
3. 8-Amino-7-oxononanoate => 7,8-Diaminononanoate. S-Adenosyl-L-methionine + 8-Amino-7-oxononanoate <=> S-Adenosyl-4-methylthio-2-oxobutanoate + 7,8-Diaminononanoate (R03231, EC 2.6.1.62). Catalysed by bifunctional dethiobiotin synthetase / spermidine---8-amino-7-oxononanoate transaminase: 131333758.
4. 7,8-Diaminononanoate => Dethiobiotin. ATP + 7,8-Diaminononanoate + CO2 <=> ADP + Orthophosphate + Dethiobiotin (R03182, EC 6.3.3.3). Catalysed by bifunctional dethiobiotin synthetase / spermidine---8-amino-7-oxononanoate transaminase: 131333758.
5. Dethiobiotin => Biotin. Dethiobiotin + Sulfur donor + 2 S-Adenosyl-L-methionine + 2 e- + 2 H+ <=> Biotin + 2 L-Methionine + 2 5'-Deoxyadenosine (R01078, EC 2.8.1.6). Catalysed by biotin synthase: 131300000.

## Molybdenum cofactor biosynthesis, GTP => molybdenum cofactor (module M00880, complete in this genome)
1. GTP => (8S)-3',8-Cyclo-7,8-dihydroguanosine 5'-triphosphate. GTP + S-Adenosyl-L-methionine + Reduced acceptor <=> (8S)-3',8-Cyclo-7,8-dihydroguanosine 5'-triphosphate + 5'-Deoxyadenosine + L-Methionine + Acceptor (R09394, EC 4.1.99.22). Catalysed by GTP 3',8-cyclase: 131320388.
2. (8S)-3',8-Cyclo-7,8-dihydroguanosine 5'-triphosphate => Precursor Z. (8S)-3',8-Cyclo-7,8-dihydroguanosine 5'-triphosphate + H2O <=> Precursor Z + Diphosphate (R11372, EC 4.6.1.17). Catalysed by cyclic pyranopterin monophosphate synthase: 131304421, 131307058.
3. Precursor Z => Molybdopterin. Precursor Z + 2 Thiocarboxy-[sulfur-carrier protein] <=> Molybdopterin + 2 Sulfur-carrier protein (R09395, EC 2.8.1.12). Catalysed by molybdopterin synthase catalytic subunit: 131312525.
4. Molybdopterin => Adenylated molybdopterin. ATP + Molybdopterin <=> Diphosphate + Adenylated molybdopterin (R09726, EC 2.7.7.75). Catalysed by gephyrin: 131306342.
5. Adenylated molybdopterin => Molybdoenzyme molybdenum cofactor. Adenylated molybdopterin + Molybdate <=> Molybdoenzyme molybdenum cofactor + AMP + H2O (R09735, EC 2.10.1.1). Catalysed by gephyrin: 131306342.

## Adenine ribonucleotide biosynthesis, IMP => ADP,ATP (module M00049, complete in this genome)
1. IMP => N6-(1,2-Dicarboxyethyl)-AMP. GTP + IMP + L-Aspartate <=> GDP + Orthophosphate + N6-(1,2-Dicarboxyethyl)-AMP (R01135, EC 6.3.4.4). Catalysed by adenylosuccinate synthase: 131322206.
2. N6-(1,2-Dicarboxyethyl)-AMP => AMP. N6-(1,2-Dicarboxyethyl)-AMP <=> Fumarate + AMP (R01083, EC 4.3.2.2). Catalysed by adenylosuccinate lyase: 131300137.
3. AMP => ADP. ATP + AMP <=> 2 ADP (R00127, EC 2.7.4.3). Catalysed by adenylate kinase: 131304295, 131307372, 131307373, 131309957, 131311280, 131320293, 131326666, 131335139; adenylate kinase: 131317037, 131336078.
4. ADP => ATP. ATP + NDP <=> ADP + Nucleoside triphosphate (R00331, EC 2.7.4.6). Catalysed by nucleoside-diphosphate kinase: 131311566, 131317910, 131333496, 131334455.

## C1-unit interconversion, prokaryotes (module M00140, complete in this genome)
1. Tetrahydrofolate => 5,10-Methylenetetrahydrofolate. 5,10-Methylenetetrahydrofolate + Glycine + H2O <=> Tetrahydrofolate + L-Serine (R00945, EC 2.1.2.1). Catalysed by glycine hydroxymethyltransferase: 131306733, 131308780, 131316115, 131326301, 131331908, 131331991, 131335636.
2. 5,10-Methylenetetrahydrofolate <=> 5,10-Methenyltetrahydrofolate. 5,10-Methylenetetrahydrofolate + NADP+ <=> 5,10-Methenyltetrahydrofolate + NADPH (R01220, EC 1.5.1.5). Catalysed by methylenetetrahydrofolate dehydrogenase (NADP+) / methenyltetrahydrofolate cyclohydrolase: 131298354, 131301782, 131318027, 131336222.
3. 5,10-Methenyltetrahydrofolate <=> 10-Formyltetrahydrofolate. 5,10-Methenyltetrahydrofolate + H2O <=> 10-Formyltetrahydrofolate + H+ (R01655, EC 3.5.4.9). Catalysed by methylenetetrahydrofolate dehydrogenase (NADP+) / methenyltetrahydrofolate cyclohydrolase: 131298354, 131301782, 131318027, 131336222.
4. 10-Formyltetrahydrofolate => Tetrahydrofolate. Tetrahydrofolate + Formate + ATP <=> ADP + Orthophosphate + 10-Formyltetrahydrofolate (R00943, EC 6.3.4.3). Catalysed by formate--tetrahydrofolate ligase: 131336164.

## Lipoic acid biosynthesis, plants and bacteria, octanoyl-ACP => dihydrolipoyl-E2/H (module M00881, complete in this genome)
1. Octanoyl-[acp] => [Lipoyl-carrier protein E2]-N6-octanoyl-L-lysine. Octanoyl-[acp] + Lipoyl-carrier protein E2 <=> [Lipoyl-carrier protein E2]-N6-octanoyl-L-lysine + Acyl-carrier protein (R12427, EC 2.3.1.181). Catalysed by lipoyl(octanoyl) transferase: 131298091, 131328291.
2. [Lipoyl-carrier protein E2]-N6-octanoyl-L-lysine => Enzyme N6-(dihydrolipoyl)lysine. [Lipoyl-carrier protein E2]-N6-octanoyl-L-lysine + [Fe-S] cluster scaffold protein carrying a [4Fe-4S]2+ cluster + 2 S-Adenosyl-L-methionine + 2 Reduced [2Fe-2S] ferredoxin + 8 H+ <=> Enzyme N6-(dihydrolipoyl)lysine + [Fe-S] cluster scaffold protein + 2 Hydrogen sulfide + 4 Fe2+ + 2 L-Methionine + 2 5'-Deoxyadenosine + 2 Oxidized [2Fe-2S] ferredoxin (R12423, EC 2.8.1.8). Catalysed by lipoyl synthase: 131329021, 131333655.
